Reactions with no subsystem in Porphyromonas gingivalis A7436
Subsystem of AGORA2 Porphyromonas gingivalis A7436, a genome-scale metabolic model of Porphyromonas gingivalis A7436, version 2.01. It holds 1 reaction.

1. bio1
   0.0030965 10-Formyltetrahydrofolate + 0.0030965 2-Demethylmenaquinone 8 + 0.0030965 5-Methyltetrahydrofolate + 0.0030965 acyl carrier protein + 0.025011 Peptidoglycan polymer (n subunits) + 0.0030965 Adenosylcobalamin + 0.42793 L-alanine + 0.0030965 S-Adenosyl-L-methionine + 0.2467 L-arginine + 0.20083 L-asparagine + 0.20083 L-aspartate + 40.1102 ATP + 0.0030965 calcium(2+) + 0.0030965 Chloride + 0.010648 cardiolipin (tetraoctadecanoyl, n-C18:0) + 0.010648 cardiolipin (14-methyl-hexadecanoyl, anteiso-C17) + 0.010648 cardiolipin (15-methyl-hexadecanoyl, iso-C17) + 0.0030965 CoA + 0.0030965 Co2+ + 0.025011 core oligosaccharide lipid A + 0.084104 CTP + 0.0030965 Cu2+ + 0.076147 L-cysteine + 0.016555 dATP + 0.015487 dCTP + 0.015487 dGTP + DNA replication + 0.02504 dTDP-L-rhamnose + 0.016555 dTTP + 0.0030965 FAD + 0.0030965 Fe2+ + 0.0030965 Fe3+ + 0.21909 L-glutamine + 0.21909 L-glutamate + 0.50987 Glycine + 0.0030965 Reduced glutathione + 0.13541 GTP + 35.5403 H2O + 0.079264 L-histidine + 0.2418 L-isoleucine + 0.0030965 potassium + 0.02504 KDO(2)-lipid IV(A) with laurate + 0.37539 L-leucine + 0.28544 L-lysine + 0.1278 L-methionine + 0.0030965 magnesium + 0.0030965 Mn2+ + 0.0030965 Menaquinone 8 + 0.0030965 NAD+ + 0.0030965 NADP+ + 0.010648 phosphatidylethanolamine (dioctadecanoyl, n-C18:0) + 0.010648 Phosphatidylethanolamine (14-methyl-hexadecanoyl, anteiso-C17) + 0.010648 Phosphatidylethanolamine (15-methyl-hexadecanoyl, iso-C17) + 0.010648 Phosphatidylglycerol (dioctadecanoyl, n-C18:0) + 0.010648 Phosphatidylglycerol (14-methyl-hexadecanoyl, anteiso-C17) + 0.010648 Phosphatidylglycerol (15-methyl-hexadecanoyl, iso-C17) + 0.15452 L-phenylalanine + 0.0030965 Protoheme + 0.18435 L-proline + Protein biosynthesis + 0.0030965 Putrescine + 0.0030965 Pyridoxal 5-phosphate + 0.0030965 Ubiquinone-8 + 0.0030965 Riboflavin + RNA transcription + 0.17946 L-serine + 0.0030965 Siroheme + 0.0030965 sulfate + 0.0030965 Spermidine + 0.0030965 5,6,7,8-Tetrahydrofolate + 0.0030965 Thiamine diphosphate + 0.21107 L-threonine + 0.047202 L-tryptophan + 0.12068 L-tyrosine + 0.025011 Undecaprenyl diphosphate + 0.090832 UTP + 0.35223 L-valine + 0.0030965 Zinc => 0.025011 Peptidoglycan polymer (n-1 subunits) + 40 ADP + 0.0030965 apoprotein + Produced biomass + 0.0030965 Cobinamide + 0.0030965 5,6-Dimethylbenzimidazole + 40 H+ + 39.9969 phosphate + 0.4846 Diphosphate  (cytoplasm)